Lysine biosynthesis in Limosilactobacillus fermentum
Subsystem of Lactobacillus fermentum strain VRI-003 (Tjmoutinho/Lactobacillus), a genome-scale metabolic model of Limosilactobacillus fermentum. It holds 7 reactions and 4 genes.
The model file names no subsystems; reactions are grouped by the subsystem or pathway that their identifiers have in BiGG, VMH, KEGG or MetaCyc, so a group may be only a fragment of its pathway.

1. N6-Acetyl-LL-2,6-diaminoheptanedioate amidohydrolase (rxn01972_c), EC 3.5.1.47
   H2O + N-acetyl-LL-2,6-diaminopimelate <=> Acetate + LL-2,6-Diaminopimelate  (cytosol)
   Genes: 1613_._132_._peg_._910

2. LL-2,6-Diaminoheptanedioate 2-epimerase (rxn01974_c), EC 5.1.1.7
   LL-2,6-Diaminopimelate <=> meso-2,6-Diaminopimelate  (cytosol)
   Genes: 1613_._132_._peg_._906

3. meso-2,6-diaminoheptanedioate carboxy-lyase (L-lysine-forming) (rxn00313_c), EC 4.1.1.20
   H+ + meso-2,6-Diaminopimelate <=> CO2 + L-Lysine  (cytosol)
   Genes: 1613_._132_._peg_._908

4. UDP-N-acetylmuramoyl-L-alanyl-D-glutamate:(L)-meso-2,6-diaminoheptanedioate gamma-ligase (ADP-forming) (rxn02011_c), EC 6.3.2.13
   ATP + meso-2,6-Diaminopimelate + UDP-N-acetylmuramoyl-L-alanyl-D-glutamate => ADP + Phosphate + H+ + UDP-N-acetylmuramoyl-L-alanyl-D-gamma-glutamyl-meso-2-6-diaminopimelate  (cytosol)

5. UDP-N-acetylmuramoyl-L-alanyl-D-glutamyl-meso-2,6-diaminoheptanedioate:D-alanyl-D-alanine ligase(ADP-forming) (rxn03164_c), EC 6.3.2.10, 6.3.2.15
   ATP + Ala-Ala + UDP-N-acetylmuramoyl-L-alanyl-D-gamma-glutamyl-meso-2-6-diaminopimelate => ADP + Phosphate + H+ + UDP-N-acetylmuramoyl-L-alanyl-D-glutamyl-6-carboxy-L-lysyl-D-alanyl- D-alanine  (cytosol)

6. rxn03012 (rxn03012_c), EC 3.5.99.-
   L-2-Amino-6-oxopimelate => H2O + H+ + tetrahydrodipicolinate  (cytosol)

7. Acetyl-CoA:L-2,3,4,5-tetrahydrodipicolinate N2-acetyltransferase (rxn03030_c), EC 2.3.1.89
   H2O + Acetyl-CoA + tetrahydrodipicolinate <=> CoA + L-2-Acetamido-6-oxopimelate  (cytosol)
   Genes: 1613_._132_._peg_._909